One subsystem of Path2Models BMID000000142056, a genome-scale metabolic model of Desulfovibrio piezophilus (strain DSM 21447 / JCM 15486 / C1TLV30): 9 reactions and 6 genes.
The model assigns no subsystems; reactions are grouped by the KEGG pathway of their KEGG reaction, so a group may be only a fragment of its pathway. Arrows are two-way because the pipeline did not curate directions.

1. ATP:FMN adenylyltransferase, EC 2.7.7.2
   H(+) + ATP + flavin mononucleotide <=> diphosphate(3-) + FAD  (intracellular)
   Genes: BN4_11083
   KEGG R00161

2. GTP 7,8-8,9-dihydrolase (diphosphate-forming), EC 3.5.4.25
   3 H2O + GTP <=> 2 H(+) + diphosphate(3-) + formate + 2,5-diamino-4-hydroxy-6-(5-phosphonatoribosylamino)pyrimidine(3-)  (intracellular)
   Genes: BN4_12815
   KEGG R00425

3. 2,5-Diamino-6-hydroxy-4-(5-phosphoribosylamino)-pyrimidine 2-aminohydrolase, EC 3.5.4.26
   H(+) + H2O + 2,5-diamino-4-hydroxy-6-(5-phosphonatoribosylamino)pyrimidine(3-) <=> NH4(+) + 5-amino-6-(5-phospho-D-ribosylamino)uracil  (intracellular)
   Genes: BN4_11631
   KEGG R03459

4. 5-amino-6-(5-phosphoribitylamino)uracil:NADP+ 1'-oxidoreductase, EC 1.1.1.193
   H(+) + 5-amino-6-(5-phospho-D-ribosylamino)uracil + NADPH <=> 5-amino-6-(5-phospho-D-ribitylamino)uracil + NADP(+)  (intracellular)
   Genes: BN4_11631
   KEGG R03458

5. D-ribulose 5-phosphate formate-lyase (L-3,4-dihydroxybutan-2-one 4-phosphate-forming), EC 4.1.99.12
   H(+) + 1-deoxy-L-glycero-tetrulose 4-phosphate + formate <=> D-ribulose 5-phosphate(2-)  (intracellular)
   Genes: BN4_12769 or BN4_12815
   KEGG R07281

6. ATP:riboflavin 5'-phosphotransferase, EC 2.7.1.26
   H(+) + flavin mononucleotide + ADP <=> riboflavin + ATP  (intracellular)
   Genes: BN4_11083
   KEGG R00549

7. 6,7-Dimethyl-8-(1-D-ribityl)lumazine:6,7-dimethyl-8-(1-D-ribityl)lumazine 2,3-butanediyltransferase, EC 2.5.1.9
   H(+) + riboflavin + 5-amino-6-(D-ribitylamino)uracil <=> H(+) + 2 6,7-dimethyl-8-(1-D-ribityl)lumazine  (intracellular)
   Genes: BN4_11632
   KEGG R00066

8. 5-amino-6-(D-ribitylamino)uracil butanedionetransferase, EC 2.5.1.78, 2.5.1.9
   H(+) + 6,7-dimethyl-8-(1-D-ribityl)lumazine + 2 H2O + phosphate <=> H(+) + 1-deoxy-L-glycero-tetrulose 4-phosphate + 5-amino-6-(D-ribitylamino)uracil  (intracellular)
   Genes: BN4_12814
   KEGG R04457

9. CTP:riboflavin 5'-phosphotransferase, EC 2.7.1.161
   H(+) + CDP + flavin mononucleotide <=> riboflavin + CTP(3-)  (intracellular)
   Genes: BN4_11083
   KEGG R08574

Genes: BN4_12769, BN4_12815, BN4_11083, BN4_11631, BN4_12814, BN4_11632

Subsystem: Riboflavin metabolism